Genome-scale model of Yarrowia lipolytica W29 (Wheeldon-Lab/iyali26_gem): Galactose metabolism
Organism: Yarrowia lipolytica
5 reactions and 4 genes.

- ATP + D-galactose → 2 H+_p+1 + ADP + alpha-D-galactose 1-phosphate in the cytoplasm. galactokinase (EC 2.7.1.6), encoded by YALI1_C18258g [YALI1C18258g]. MetaNetX MNXR192437.
- 2 H+_p+1 + UTP + alpha-D-galactose 1-phosphate → diphosphate + UDP-D-galactose in the cytoplasm. galactose-1-phosphate uridylyltransferase (EC 2.7.7.10, 2.7.7.64, 2.7.7.9), encoded by YALI1_F31405g [YALI1F31405g]. Rhea 14209, 14210; KEGG R00502; MetaNetX MNXR144933.
- UDP-D-glucose ⇌ UDP-D-galactose in the cytoplasm. UDPglucose 4-epimerase (EC 5.1.3.2), encoded by COBRAProtein655 [YALI1E31754g]. Rhea 22168, 22169; KEGG R00291; MetaNetX MNXR152254.
- UDP-D-glucose + alpha-D-galactose 1-phosphate ⇌ UDP-D-galactose + D-glucose 1-phosphate in the cytoplasm. UDPglucose--hexose-1-phosphate uridylyltransferase (EC 2.7.7.12), encoded by YALI1_F31405g [YALI1F31405g]. MetaNetX MNXR152268.
- H+_p+1 + UTP + D-glucose 1-phosphate ⇌ UDP-D-glucose + diphosphate in the cytoplasm. UTP-glucose-1-phosphate uridylyltransferase (EC 2.7.7.9), encoded by YALI1_A02775g [YALI1A02775g]. MetaNetX MNXR180407.